blankName (saracardoso/Metabolic_Models): Beta oxidation of di-unsaturated fatty acids (n-6) (peroxisomal)
Organism: Homo sapiens
19 reactions and 11 genes.

1. MAR03301, EC 1.3.3.6
   linoleoyl-CoA + O2 => H2O2 + trans,cis,cis-2,9,12-octadecatrienoyl-CoA  (peroxisome)
   Genes: ACOX3 or ACOX1
   Evidence: PMID 8973539, 10407780, 11356167

2. MAR03302, EC 4.2.1.17
   H2O + trans,cis,cis-2,9,12-octadecatrienoyl-CoA => (3S)-3-hydroxylinoleoyl-CoA  (peroxisome)
   Genes: HADHA and EHHADH and ECI1 and ECI2
   Evidence: PMID 9920399, 10407780, 7923814, 9568246

3. MAR03304, EC 1.1.1.35, 1.1.1.211
   (3S)-3-hydroxylinoleoyl-CoA + NAD+ => 3-oxolinoleoyl-CoA + H+ + NADH  (peroxisome)
   Genes: ACAA1 and EHHADH and HSD17B4
   Evidence: PMID 7846063

4. MAR03305, EC 2.3.1.16
   3-oxolinoleoyl-CoA + CoA => acetyl-CoA + cis,cis-palmito-7,10-dienoyl-CoA  (peroxisome)
   Genes: ACAA1 and MYO5B
   Evidence: PMID 10407780, 9920399, 7923814, 9568246

5. MAR03306, EC 1.3.3.6
   cis,cis-palmito-7,10-dienoyl-CoA + O2 => H2O2 + trans,cis,cis-2,7,10-hexadecatrienoyl-CoA  (peroxisome)
   Genes: ACOX3 or ACOX1
   Evidence: PMID 8973539, 10407780, 11356167

6. MAR03307, EC 4.2.1.17
   H2O + trans,cis,cis-2,7,10-hexadecatrienoyl-CoA => (3S)-3-hydroxy-cis,cis-palmito-7,10-dienoyl-CoA  (peroxisome)
   Genes: HADHA and EHHADH and ECI1 and ECI2
   Evidence: PMID 9920399, 9568246, 7923814, 10407780, 7775433, 10407780

7. MAR03309, EC 1.1.1.35, 1.1.1.211
   (3S)-3-hydroxy-cis,cis-palmito-7,10-dienoyl-CoA + NAD+ => 3-oxo-cis,cis-7,10-hexadecadienoyl-CoA + H+ + NADH  (peroxisome)
   Genes: ACAA1 and EHHADH and HSD17B4
   Evidence: PMID 10407780, 7775433

8. MAR03310, EC 2.3.1.16
   3-oxo-cis,cis-7,10-hexadecadienoyl-CoA + CoA => acetyl-CoA + cis,cis-myristo-5,8-dienoyl-CoA  (peroxisome)
   Genes: ACAA1 and MYO5B
   Evidence: PMID 10407780, 9568246, 7923814, 9920399, 7775433, 10407780

9. MAR03311, EC 1.3.3.6
   cis,cis-myristo-5,8-dienoyl-CoA + O2 => H2O2 + trans-2-cis,cis-5,8-tetradecatrienoyl-CoA  (peroxisome)
   Genes: ACOX3 or ACOX1
   Evidence: PMID 8973539, 10407780, 11356167

10. MAR03312, EC 4.2.1.17
   H2O + trans-2-cis,cis-5,8-tetradecatrienoyl-CoA => 3(S)-hydroxy-(5Z,8Z)-tetradecadienoyl-CoA  (peroxisome)
   Genes: HADHA and EHHADH and ECI1 and ECI2
   Evidence: PMID 9920399, 10407780, 7923814, 9568246

11. MAR03314, EC 1.1.1.35, 1.1.1.211
   3(S)-hydroxy-(5Z,8Z)-tetradecadienoyl-CoA + NAD+ => 3-oxo-cis,cis-5,8-tetradecadienoyl-CoA + H+ + NADH  (peroxisome)
   Genes: ACAA1 and EHHADH and HSD17B4
   Evidence: PMID 11451959

12. MAR03315, EC 2.3.1.16
   3-oxo-cis,cis-5,8-tetradecadienoyl-CoA + CoA => acetyl-CoA + cis,cis-3,6-dodecadienoyl-CoA  (peroxisome)
   Genes: ACAA1 and MYO5B
   Evidence: PMID 10407780, 9920399, 7923814, 9568246

13. MAR03316, EC 5.3.3.8
   cis,cis-3,6-dodecadienoyl-CoA => trans,cis-lauro-2,6-dienoyl-CoA  (peroxisome)
   Genes: HADHA and EHHADH and ECI1 and ECI2
   Evidence: PMID 10407780
   KEGG R04756; MetaNetX MNXR109096

14. MAR03317, EC 4.2.1.17
   H2O + trans,cis-lauro-2,6-dienoyl-CoA => (3S)-3-hydroxydodec-cis-6-enoyl-CoA  (peroxisome)
   Genes: HADHA and EHHADH and ECI1 and ECI2
   Evidence: PMID 9920399, 10407780, 7923814, 9568246

15. MAR03319, EC 1.1.1.35, 1.1.1.211
   (3S)-3-hydroxydodec-cis-6-enoyl-CoA + NAD+ => 3-oxolaur-6-cis-enoyl-CoA + H+ + NADH  (peroxisome)
   Genes: ACAA1 and EHHADH and HSD17B4

16. MAR03320, EC 2.3.1.16
   3-oxolaur-6-cis-enoyl-CoA + CoA => 4-cis-decenoyl-CoA + acetyl-CoA  (peroxisome)
   Genes: ACAA1 and MYO5B
   Evidence: PMID 7923814, 9920399, 10407780, 9568246

17. MAR03321, EC 1.3.3.6
   4-cis-decenoyl-CoA => 2-trans-4-cis-decadienoyl-CoA + 2 H+  (peroxisome)
   Genes: ACOX3 or ACOX1
   Evidence: PMID 8973539, 10407780, 11356167

18. MAR03322, EC 1.3.1.34
   2-trans-4-cis-decadienoyl-CoA + H+ + NADH => NAD+ + trans-3-decenoyl-CoA  (peroxisome)
   Genes: DECR1 or DECR2
   Evidence: PMID 7775433, 11356164
   MetaNetX MNXR124610

19. MAR03323, EC 5.3.3.8
   (2E)-decenoyl-CoA <=> trans-3-decenoyl-CoA  (peroxisome)
   Genes: HADHA and EHHADH and ECI1 and ECI2